Pathway: D-Amino acid metabolism - Sphingomonas sp. FARSPH
KEGG pathway sphf00470
Organism: Sphingomonas sp. FARSPH (Prokaryotes > Bacteria > Alphaproteobacteria > Sphingomonas)
Projected from a reference pathway through KEGG orthologs, so not all of it need apply to this organism.
Class: Metabolism > Metabolism of other amino acids

Hydroxyproline degradation, trans-4-hydroxy-L-proline => 2-oxoglutarate (module M00948, partly present)
1. Hydroxyproline <=> cis-4-Hydroxy-D-proline (R03296, EC 5.1.1.8). Catalysed by 4-hydroxyproline epimerase: DM480_08830.
2. cis-4-Hydroxy-D-proline => 1-Pyrroline-4-hydroxy-2-carboxylate. Reaction R11428. No gene is listed for this step.
3. 1-Pyrroline-4-hydroxy-2-carboxylate => 2,5-Dioxopentanoate. 1-Pyrroline-4-hydroxy-2-carboxylate + H2O <=> 2,5-Dioxopentanoate + Ammonia (R02280, EC 3.5.4.22). Catalysed by 1-pyrroline-4-hydroxy-2-carboxylate deaminase: DM480_08825.
4. 2,5-Dioxopentanoate => 2-Oxoglutarate. 2,5-Dioxopentanoate + NADP+ + H2O <=> 2-Oxoglutarate + NADPH + H+ (R00264, EC 1.2.1.26). Catalysed by 2,5-dioxopentanoate dehydrogenase: DM480_08650.

Further reactions
  D-Arginine => 5-Guanidino-2-oxopentanoate. D-Arginine + Acceptor + H2O <=> 5-Guanidino-2-oxopentanoate + Ammonia + Reduced acceptor (R11018, EC 1.4.99.6). Catalysed by D-arginine dehydrogenase: DM480_03375.
  L-Alanine <=> D-Alanine (R00401, EC 5.1.1.1). Catalysed by alanine racemase: DM480_03830.
  D-Alanine => D-Alanyl-D-alanine. ATP + 2 D-Alanine <=> ADP + Orthophosphate + D-Alanyl-D-alanine (R01150, EC 6.3.2.4). Catalysed by D-alanine-D-alanine ligase: DM480_11480.
  D-Glutamine => D-Glutamate. D-Glutamine + H2O <=> D-Glutamate + Ammonia (R01579, EC 3.5.1.2). Catalysed by glutaminase: DM480_12905; phosphoribosylformylglycinamidine synthase subunit PurQ / glutaminase: DM480_01745.
  D-Glutamate => UDP-N-acetylmuramoyl-L-alanyl-D-glutamate. ATP + UDP-N-acetylmuramoyl-L-alanine + D-Glutamate <=> ADP + Orthophosphate + UDP-N-acetylmuramoyl-L-alanyl-D-glutamate (R02783, EC 6.3.2.9). Catalysed by UDP-N-acetylmuramoylalanine--D-glutamate ligase: murD (DM480_11450).
  L-Glutamate <=> D-Glutamate (R00260, EC 5.1.1.3). Catalysed by glutamate racemase: DM480_04270.
  LL-2,6-Diaminoheptanedioate <=> meso-2,6-Diaminoheptanedioate (R02735, EC 5.1.1.7). Catalysed by diaminopimelate epimerase: dapF (DM480_08040).
  meso-2,6-Diaminoheptanedioate => L-Lysine. meso-2,6-Diaminoheptanedioate <=> L-Lysine + CO2 (R00451, EC 4.1.1.20). Catalysed by diaminopimelate decarboxylase: DM480_00945, lysA (DM480_07085), lysA (DM480_14350).
